AGORA2 Weissella koreensis KACC 15510: Exchange/demand reaction
Organism: Weissella koreensis KACC 15510
108 reactions and 106 genes.

1. Demand for ATP, Cytosolic
   ATP + Water -> ADP + proton + hydrogenphosphate  (cytosol)

2. DNA replication
   -> DNA replication  (cytosol)
   Genes: dnaX and WKK_RS06490 and gyrB and unknown gene and topA and parC and unknown genes and priA and holA and ligA and holB and unknown gene and (WKK_RS06430 or WKK_RS04900) and dnaA and dnaG and parE and ssb and gyrA and pcrA and dnaI and unknown gene and dnaN

3. Protein biosynthesis
   -> Protein biosynthesis  (cytosol)
   Genes: cysS and rpmI and gatC and tyrS and alaS and rpsT and rpsI and rplR and rpsO and rplE and rplD and gatB and tilS and rpsL and argS and rpmB and pheT and WKK_RS05195 and rpsS and gatA and rpsB and glyS and rpsC and rplS and rplM and rpsM and rplF and rpsU and rplQ and glyQ and rpsP and rpmJ and rplU and rpsJ and rpsK and unknown gene and gltX and metG and rplO and (rpmG or rpmG) and rplC and ileS and serS and rpmD and rplX and rpsE and rplV and thrS and hisS and rplW and rpsG and WKK_RS01350 and WKK_RS01580 and rpsN and rpmF and lysS and rpsR and rpsH and leuS and trpS and rplA and rpsQ and asnS and pheS and rpsF and rpsD and rplN and rplJ and rplL and rpmH and rplB and rpmA and rplI and rplP and aspS and fmt and rpmC

4. RNA transcription
   -> RNA transcription  (cytosol)
   Genes: nusA and unknown gene and WKK_RS02585 and WKK_RS06185 and rpoC and rpoB and rpoD and rnpA and yycF and walK and trmD and rnc and unknown gene

Boundary reactions, cytosol, leaves the system: 5-deoxyribose; L-homocysteine.

Boundary reactions, extracellular space, both ways: meso-2,6-Diaminoheptanedioate; 4-hydroxybenzoate; 5-Fluorouracil; Acetate; Acetaldehyde; N-acetyl-D-glucosamine; D-alanine; Allantoin; L-arabinose; Arbutin; L-arginine; Arsenobetaine; L-asparagine; L-aspartate; calcium(2+); Cadmium; Chloride; Carbon dioxide; Co2+; cytosine; crotonobetaine; Cu2+; L-cysteine; Diacetyl; 2-deoxy-D-ribose; Ethanol; 5-Fluorocytosine; Fe2+; Fe3+; Folate; D-Fructose; D-Galactose; galactitol; D-Glucosamine; gamma-butyrobetaine; D-glucose; D-gluconate; L-glutamine; Glycine; glycine betaine; Glycerol; Oxidized glutathione; proton; Water; Hg2+; L-histidine; Hypoxanthine; L-isoleucine; potassium; D-lactate; L-lactate; Lactulose; Lactose; L-leucine; L-lysine; Maltose; D-Mannose; D-Methionine; L-methionine; L-methionine-R-sulfoxide; L-Methionine Sulfoxide; magnesium; Mn2+; D-Mannitol; Menaquinone 7; Sodium; Nicotinate; Ammonium; Nitrite; Nitrate; O2; octadecanoate (n-C18:0); Ornithine; Lead; L-phenylalanine; Protoheme; hydrogenphosphate; (R)-Pantothenate; L-proline; Putrescine; D-ribose; Riboflavin; Salicin; D-glucitol; D-serine; L-serine; Siroheme; sulfate; Spermidine; Succinate; Sucrose; Thiamin; Trehalose; L-tryptophan; L-tyrosine; uracil; L-valine; Xanthine; aldehydo-D-xylose; Zinc.

Boundary reactions, cytosol, both ways: Produced biomass; Peptidoglycan polymer (n-1 subunits).